SRR9220513.asm1 (Gibbons-Lab/2021_microbiome_course_data): Alternate Carbon and Nitrogen source, Amines and Polyamines Metabolism
Organism: an organism or community that the file does not name
6 reactions and 2 genes.
The model file names no subsystems; reactions are grouped by the subsystem or pathway that their identifiers have in BiGG, VMH, KEGG or MetaCyc, so a group may be only a fragment of its pathway.

reaction | equation | compartment | EC | gene rule | PMID
BETALDHy: Betaine-aldehyde dehydrogenase | Betaine aldehyde + H2O + Nicotinamide adenine dinucleotide phosphate → Glycine betaine + 2 H+ + Nicotinamide adenine dinucleotide phosphate - reduced | cytosol | 1.2.1.8 | k141_159_20 | -
CHOLSH: CHOLINE-SULFATASE-RXN | Choline sulfate + H2O → Choline + H+ + Sulfate | cytosol | 3.1.6.6 | - | -
CRNDH: Carnitine 3 dehydrogenase | L-Carnitine + Nicotinamide adenine dinucleotide → 3 dehydrocarnitine + H+ + Nicotinamide adenine dinucleotide - reduced | cytosol | - | - | -
OCOAT4: 3 oxoacid CoA transferase  Succinyl CoA dehydrocarnitine | 3 dehydrocarnitine + Succinyl-CoA → 3 dehydrocarnitine coenzyme A + Succinate | cytosol | - | - | -
GLYBACT1r: Glycine betaine CoA C acetyltransferase | Coenzyme A + 3 dehydrocarnitine coenzyme A ⇌ Acetyl-CoA + Glycine betaine coenzyme A | cytosol | - | k141_31_120 | -
GLYBCOAT: Glycine betaine CoA thioesterase | Glycine betaine coenzyme A + H2O → Coenzyme A + Glycine betaine + H+ | cytosol | - | - | -

Genes: k141_159_20, k141_31_120